Casini2022 - Methanothermobacter thermautotrophicus Z-245 (zoey-rw/soil_microbe_GEMs): Amino Acids (Phenylalanine)
Organism: Methanothermobacter thermautotrophicus
4 reactions and 6 genes.

1. Phenylacetate-CoA ligase, EC 6.2.1.30
   ATP + Coenzyme A, CoA-SH + Phenylacetic acid, phenylacetate (cytosol) → AMP + Phenylacetyl-CoA, Phenylacetyl coenzyme A + Diphosphate + 2 Intracellular proton, H+_c  (cytosol)
   Genes: ISG36_RS09025 or ISG36_RS00805

2. PDT: Prephenate dehydratase, EC 4.2.1.51
   Intracellular proton, H+_c + Prephenate → CO2 + H2O + Phenylpyruvate  (cytosol)
   Genes: pheA

3. Phenylalanine transaminase, EC 2.6.1.58
   L-Glutamate + Phenylpyruvate ⇌ 2-Oxoglutarate + L-Phenylalanine  (cytosol)
   Genes: gntC

4. IorAB: Indolepyruvate oxidoreductase (phenypyruvate)
   Coenzyme A, CoA-SH + Phenylpyruvate + oxidized ferredoxin ⇌ CO2 + Intracellular proton, H+_c + Phenylacetyl-CoA, Phenylacetyl coenzyme A + reduced ferredoxin  (cytosol)
   Genes: iorA and iorB

Genes: gntC, pheA, iorA, iorB, ISG36_RS09025, ISG36_RS00805